# Cardiolipin Biosynthesis CL(i-12:0/15:0/18:0/i-18:0) (SMP0311512)

Organism: Mus musculus
Category: Metabolite Pathway / Metabolic

## Summary
Cardiolipin (CL) is an important component of the inner mitochondrial membrane where it constitutes about 20% of the total lipid composition. It is essential for the optimal function of numerous enzymes that are involved in mitochondrial energy metabolism (Wikipedia). Cardiolipin biosynthesis occurs mainly in the mitochondria, but there also exists an alternative synthesis route for CDP-diacylglycerol that takes place in the endoplasmic reticulum. This second route may supplement this pathway. All membrane-localized enzymes are coloured dark green in the image. First, dihydroxyacetone phosphate (or glycerone phosphate) from glycolysis is used by the cytosolic enzyme glycerol-3-phosphate dehydrogenase [NAD(+)] to synthesize sn-glycerol 3-phosphate. Second, the mitochondrial outer membrane enzyme glycerol-3-phosphate acyltransferase esterifies an acyl-group to the sn-1 position of sn-glycerol 3-phosphate to form 1-acyl-sn-glycerol 3-phosphate (lysophosphatidic acid or LPA). Third, the enzyme 1-acyl-sn-glycerol-3-phosphate acyltransferase converts LPA into phosphatidic acid (PA or 1,2-diacyl-sn-glycerol 3-phosphate) by esterifying an acyl-group to the sn-2 position of the glycerol backbone. PA is then transferred to the inner mitochondrial membrane to continue cardiolipin synthesis. Fourth, magnesium-dependent phosphatidate cytidylyltransferase catalyzes the conversion of PA into CDP-diacylglycerol. Fifth, CDP-diacylglycerol--glycerol-3-phosphate 3-phosphatidyltransferase synthesizes phosphatidylglycerophosphate (PGP). Sixth, phosphatidylglycerophosphatase and protein-tyrosine phosphatase dephosphorylates PGP to form phosphatidylglycerol (PG). Last, cardiolipin synthase catalyzes the synthesis of cardiolipin by transferring a phosphatidyl group from a second CDP-diacylglycerol to PG. It requires a divalent metal cation cofactor.

## Reactions among these elements
1. Dihydroxyacetone phosphate + NADH => Glycerol 3-phosphate + NAD; enzyme: Glycerol-3-phosphate dehydrogenase [NAD(+)], cytoplasmic (Gpd1)
2. Isododecanoyl-CoA + Glycerol 3-phosphate => Coenzyme A + LysoPA(i-12:0/0:0); enzyme: Glycerol-3-phosphate acyltransferase

## Proteins
Glycerol-3-phosphate dehydrogenase [NAD(+)], cytoplasmic (Gpd1, P13707); Glycerol-3-phosphate dehydrogenase [NAD(+)], cytoplasmic (Gpd1, Q5DTS5); 1-Acyl-sn-glycerol-3-phosphate acyltransferase epsilon (Agpat5, Q9D1E8); 1-acyl-sn-glycerol-3-phosphate acyltransferase epsilon (Agpat5, Q8CGN6); Phosphatidate cytidylyltransferase 2 (Cds2, Q99L43); Phosphatidate cytidylyltransferase 2 (Cds2, Q6NSU1); CDP-diacylglycerol--glycerol-3-phosphate 3-phosphatidyltransferase, mitochondrial (Pgs1, Q8BHF7); CDP-diacylglycerol--glycerol-3-phosphate 3-phosphatidyltransferase, mitochondrial (Pgs1, Q8R4R7); Phosphatidylglycerophosphatase and protein-tyrosine phosphatase 1 (Ptpmt1, Q66GT5); Phosphatidylglycerophosphatase and protein-tyrosine phosphatase 1 (Ptpmt1, Q9D622); Glycerol-3-phosphate acyltransferase; Cardiolipin synthase

## Genes in the diagram
Gpam, Crls1

## Metabolites
Coenzyme A; Cytidine monophosphate; Cytidine triphosphate; Dihydroxyacetone phosphate; Glycerol 3-phosphate; Hydrogen Ion; Isododecanoyl-CoA; LysoPA(i-12:0/0:0); NAD; NADH; Pentadecanoyl-CoA; PG(16:0/16:0); Phosphate; Pyrophosphate; Water

## References
PMID 3027100, PMID 3755721, PMID 3015943, PMID 1721057, PMID 16682971, PMID 16141072